Organism: Homo sapiens

Associated metabolites:
PA(20:4(5Z,8Z,10E,14Z)-OH(12S)/15:0); PA(20:4(5Z,8Z,10E,14Z)-OH(12S)/16:0); PA(20:4(5Z,8Z,10E,14Z)-OH(12S)/16:1(9Z)); PA(20:4(5Z,8Z,10E,14Z)-OH(12S)/17:0); PA(20:4(5Z,8Z,10E,14Z)-OH(12S)/18:0); PA(20:4(5Z,8Z,10E,14Z)-OH(12S)/18:1(11Z)); PA(20:4(5Z,8Z,10E,14Z)-OH(12S)/18:1(9Z)); PA(20:4(5Z,8Z,10E,14Z)-OH(12S)/18:2(9Z,11Z)); PA(20:4(5Z,8Z,10E,14Z)-OH(12S)/18:2(9Z,12Z)); PA(20:4(5Z,8Z,10E,14Z)-OH(12S)/18:3(6Z,9Z,12Z)); PA(20:4(5Z,8Z,10E,14Z)-OH(12S)/18:3(9Z,12Z,15Z)); PA(20:4(5Z,8Z,10E,14Z)-OH(12S)/18:4(6Z,9Z,12Z,15Z)); PA(20:4(5Z,8Z,10E,14Z)-OH(12S)/19:0); PA(20:4(5Z,8Z,10E,14Z)-OH(12S)/19:2(10Z,13Z)); PA(20:4(5Z,8Z,10E,14Z)-OH(12S)/20:0); PA(20:4(5Z,8Z,10E,14Z)-OH(12S)/20:1(11Z)); PA(20:4(5Z,8Z,10E,14Z)-OH(12S)/20:2(11Z,14Z)); PA(20:4(5Z,8Z,10E,14Z)-OH(12S)/20:3(5Z,8Z,11Z)); PA(20:4(5Z,8Z,10E,14Z)-OH(12S)/20:3(8Z,11Z,14Z)); PA(20:4(5Z,8Z,10E,14Z)-OH(12S)/20:4(5Z,8Z,11Z,14Z)); PA(20:4(5Z,8Z,10E,14Z)-OH(12S)/20:4(8Z,11Z,14Z,17Z)); PA(20:4(5Z,8Z,10E,14Z)-OH(12S)/20:5(5Z,8Z,11Z,14Z,17Z)); PA(20:4(5Z,8Z,10E,14Z)-OH(12S)/21:0); PA(20:4(5Z,8Z,10E,14Z)-OH(12S)/22:0); PA(20:4(5Z,8Z,10E,14Z)-OH(12S)/22:1(13Z)); PA(20:4(5Z,8Z,10E,14Z)-OH(12S)/22:2(13Z,16Z)); PA(20:4(5Z,8Z,10E,14Z)-OH(12S)/22:4(7Z,10Z,13Z,16Z)); PA(20:4(5Z,8Z,10E,14Z)-OH(12S)/22:5(4Z,7Z,10Z,13Z,16Z)); PA(20:4(5Z,8Z,10E,14Z)-OH(12S)/22:5(7Z,10Z,13Z,16Z,19Z)); PA(20:4(5Z,8Z,10E,14Z)-OH(12S)/22:6(4Z,7Z,10Z,13Z,16Z,19Z)); PA(20:4(5Z,8Z,10E,14Z)-OH(12S)/24:0); PA(20:4(5Z,8Z,10E,14Z)-OH(12S)/24:1(15Z)); PA(20:4(5Z,8Z,10E,14Z)-OH(12S)/2:0); PA(20:4(5Z,8Z,10E,14Z)-OH(12S)/8:0); PA(20:4(5Z,8Z,10E,14Z)-OH(12S)/a-13:0); PA(20:4(5Z,8Z,10E,14Z)-OH(12S)/a-15:0); PA(20:4(5Z,8Z,10E,14Z)-OH(12S)/a-17:0); PA(20:4(5Z,8Z,10E,14Z)-OH(12S)/a-21:0); PA(20:4(5Z,8Z,10E,14Z)-OH(12S)/a-25:0); PA(20:4(5Z,8Z,10E,14Z)-OH(12S)/i-12:0); PA(20:4(5Z,8Z,10E,14Z)-OH(12S)/i-13:0); PA(20:4(5Z,8Z,10E,14Z)-OH(12S)/i-14:0); PA(20:4(5Z,8Z,10E,14Z)-OH(12S)/i-15:0); PA(20:4(5Z,8Z,10E,14Z)-OH(12S)/i-16:0); PA(20:4(5Z,8Z,10E,14Z)-OH(12S)/i-17:0); PA(20:4(5Z,8Z,10E,14Z)-OH(12S)/i-18:0); PA(20:4(5Z,8Z,10E,14Z)-OH(12S)/i-19:0); PA(20:4(5Z,8Z,10E,14Z)-OH(12S)/i-20:0); PA(20:4(5Z,8Z,10E,14Z)-OH(12S)/i-21:0); PA(20:4(5Z,8Z,10E,14Z)-OH(12S)/i-22:0); PA(20:4(5Z,8Z,10E,14Z)-OH(12S)/i-24:0); PA(20:4(5Z,8Z,10E,14Z)-OH(12S)/P-16:0); PA(20:4(5Z,8Z,11Z,13E)+=O(15)/10:0); PA(20:4(5Z,8Z,11Z,13E)+=O(15)/12:0); PA(20:4(5Z,8Z,11Z,13E)+=O(15)/13:0); PA(20:4(5Z,8Z,11Z,13E)+=O(15)/14:0); PA(20:4(5Z,8Z,11Z,13E)+=O(15)/14:1(9Z)); PA(20:4(5Z,8Z,11Z,13E)+=O(15)/15:0); PA(20:4(5Z,8Z,11Z,13E)+=O(15)/16:0); PA(20:4(5Z,8Z,11Z,13E)+=O(15)/16:1(9Z)); PA(20:4(5Z,8Z,11Z,13E)+=O(15)/17:0); PA(20:4(5Z,8Z,11Z,13E)+=O(15)/18:0); PA(20:4(5Z,8Z,11Z,13E)+=O(15)/18:1(11Z)); PA(20:4(5Z,8Z,11Z,13E)+=O(15)/18:1(9Z)); PA(20:4(5Z,8Z,11Z,13E)+=O(15)/18:2(9Z,11Z)); PA(20:4(5Z,8Z,11Z,13E)+=O(15)/18:2(9Z,12Z)); PA(20:4(5Z,8Z,11Z,13E)+=O(15)/18:3(6Z,9Z,12Z)); PA(20:4(5Z,8Z,11Z,13E)+=O(15)/18:3(9Z,12Z,15Z)); PA(20:4(5Z,8Z,11Z,13E)+=O(15)/18:4(6Z,9Z,12Z,15Z)); PA(20:4(5Z,8Z,11Z,13E)+=O(15)/19:0); PA(20:4(5Z,8Z,11Z,13E)+=O(15)/19:2(10Z,13Z)); PA(20:4(5Z,8Z,11Z,13E)+=O(15)/20:0); PA(20:4(5Z,8Z,11Z,13E)+=O(15)/20:1(11Z)); PA(20:4(5Z,8Z,11Z,13E)+=O(15)/20:2(11Z,14Z)); PA(20:4(5Z,8Z,11Z,13E)+=O(15)/20:3(5Z,8Z,11Z)); PA(20:4(5Z,8Z,11Z,13E)+=O(15)/20:3(8Z,11Z,14Z)); PA(20:4(5Z,8Z,11Z,13E)+=O(15)/20:4(5Z,8Z,11Z,14Z)); PA(20:4(5Z,8Z,11Z,13E)+=O(15)/20:4(8Z,11Z,14Z,17Z)); PA(20:4(5Z,8Z,11Z,13E)+=O(15)/20:5(5Z,8Z,11Z,14Z,17Z)); PA(20:4(5Z,8Z,11Z,13E)+=O(15)/21:0); PA(20:4(5Z,8Z,11Z,13E)+=O(15)/22:0); PA(20:4(5Z,8Z,11Z,13E)+=O(15)/22:1(13Z)); PA(20:4(5Z,8Z,11Z,13E)+=O(15)/22:2(13Z,16Z)); PA(20:4(5Z,8Z,11Z,13E)+=O(15)/22:4(7Z,10Z,13Z,16Z)); PA(20:4(5Z,8Z,11Z,13E)+=O(15)/22:5(4Z,7Z,10Z,13Z,16Z)); PA(20:4(5Z,8Z,11Z,13E)+=O(15)/22:5(7Z,10Z,13Z,16Z,19Z)); PA(20:4(5Z,8Z,11Z,13E)+=O(15)/22:6(4Z,7Z,10Z,13Z,16Z,19Z)); PA(20:4(5Z,8Z,11Z,13E)+=O(15)/24:0); PA(20:4(5Z,8Z,11Z,13E)+=O(15)/24:1(15Z)); PA(20:4(5Z,8Z,11Z,13E)+=O(15)/2:0); PA(20:4(5Z,8Z,11Z,13E)+=O(15)/8:0); PA(20:4(5Z,8Z,11Z,13E)+=O(15)/a-13:0); PA(20:4(5Z,8Z,11Z,13E)+=O(15)/a-15:0); PA(20:4(5Z,8Z,11Z,13E)+=O(15)/a-17:0); PA(20:4(5Z,8Z,11Z,13E)+=O(15)/a-21:0); PA(20:4(5Z,8Z,11Z,13E)+=O(15)/a-25:0); PA(20:4(5Z,8Z,11Z,13E)+=O(15)/i-12:0); PA(20:4(5Z,8Z,11Z,13E)+=O(15)/i-13:0); PA(20:4(5Z,8Z,11Z,13E)+=O(15)/i-14:0); PA(20:4(5Z,8Z,11Z,13E)+=O(15)/i-15:0); PA(20:4(5Z,8Z,11Z,13E)+=O(15)/i-16:0); PA(20:4(5Z,8Z,11Z,13E)+=O(15)/i-17:0); PA(20:4(5Z,8Z,11Z,13E)+=O(15)/i-18:0); PA(20:4(5Z,8Z,11Z,13E)+=O(15)/i-19:0); PA(20:4(5Z,8Z,11Z,13E)+=O(15)/i-20:0); PA(20:4(5Z,8Z,11Z,13E)+=O(15)/i-21:0); PA(20:4(5Z,8Z,11Z,13E)+=O(15)/i-22:0); PA(20:4(5Z,8Z,11Z,13E)+=O(15)/i-24:0); PA(20:4(5Z,8Z,11Z,13E)+=O(15)/P-16:0); PA(20:4(5Z,8Z,11Z,13E)-OH(15S)/10:0); PA(20:4(5Z,8Z,11Z,13E)-OH(15S)/12:0); PA(20:4(5Z,8Z,11Z,13E)-OH(15S)/13:0); PA(20:4(5Z,8Z,11Z,13E)-OH(15S)/14:0); PA(20:4(5Z,8Z,11Z,13E)-OH(15S)/14:1(9Z)); PA(20:4(5Z,8Z,11Z,13E)-OH(15S)/15:0); PA(20:4(5Z,8Z,11Z,13E)-OH(15S)/16:0); PA(20:4(5Z,8Z,11Z,13E)-OH(15S)/16:1(9Z)); PA(20:4(5Z,8Z,11Z,13E)-OH(15S)/17:0); PA(20:4(5Z,8Z,11Z,13E)-OH(15S)/18:0); PA(20:4(5Z,8Z,11Z,13E)-OH(15S)/18:1(11Z)); PA(20:4(5Z,8Z,11Z,13E)-OH(15S)/18:1(9Z)); PA(20:4(5Z,8Z,11Z,13E)-OH(15S)/18:2(9Z,11Z)); PA(20:4(5Z,8Z,11Z,13E)-OH(15S)/18:2(9Z,12Z)); PA(20:4(5Z,8Z,11Z,13E)-OH(15S)/18:3(6Z,9Z,12Z)); PA(20:4(5Z,8Z,11Z,13E)-OH(15S)/18:3(9Z,12Z,15Z)); PA(20:4(5Z,8Z,11Z,13E)-OH(15S)/18:4(6Z,9Z,12Z,15Z)); PA(20:4(5Z,8Z,11Z,13E)-OH(15S)/19:0); PA(20:4(5Z,8Z,11Z,13E)-OH(15S)/19:2(10Z,13Z)); PA(20:4(5Z,8Z,11Z,13E)-OH(15S)/20:0); PA(20:4(5Z,8Z,11Z,13E)-OH(15S)/20:1(11Z)); PA(20:4(5Z,8Z,11Z,13E)-OH(15S)/20:2(11Z,14Z)); PA(20:4(5Z,8Z,11Z,13E)-OH(15S)/20:3(5Z,8Z,11Z)); PA(20:4(5Z,8Z,11Z,13E)-OH(15S)/20:3(8Z,11Z,14Z)); PA(20:4(5Z,8Z,11Z,13E)-OH(15S)/20:4(5Z,8Z,11Z,14Z)); PA(20:4(5Z,8Z,11Z,13E)-OH(15S)/20:4(8Z,11Z,14Z,17Z)); PA(20:4(5Z,8Z,11Z,13E)-OH(15S)/20:5(5Z,8Z,11Z,14Z,17Z)); PA(20:4(5Z,8Z,11Z,13E)-OH(15S)/21:0); PA(20:4(5Z,8Z,11Z,13E)-OH(15S)/22:0); PA(20:4(5Z,8Z,11Z,13E)-OH(15S)/22:1(13Z)); PA(20:4(5Z,8Z,11Z,13E)-OH(15S)/22:2(13Z,16Z)); PA(20:4(5Z,8Z,11Z,13E)-OH(15S)/22:4(7Z,10Z,13Z,16Z)); PA(20:4(5Z,8Z,11Z,13E)-OH(15S)/22:5(4Z,7Z,10Z,13Z,16Z)); PA(20:4(5Z,8Z,11Z,13E)-OH(15S)/22:5(7Z,10Z,13Z,16Z,19Z)); PA(20:4(5Z,8Z,11Z,13E)-OH(15S)/22:6(4Z,7Z,10Z,13Z,16Z,19Z)); PA(20:4(5Z,8Z,11Z,13E)-OH(15S)/24:0); PA(20:4(5Z,8Z,11Z,13E)-OH(15S)/24:1(15Z)); PA(20:4(5Z,8Z,11Z,13E)-OH(15S)/2:0); PA(20:4(5Z,8Z,11Z,13E)-OH(15S)/8:0); PA(20:4(5Z,8Z,11Z,13E)-OH(15S)/a-13:0); PA(20:4(5Z,8Z,11Z,13E)-OH(15S)/a-15:0); PA(20:4(5Z,8Z,11Z,13E)-OH(15S)/a-17:0); PA(20:4(5Z,8Z,11Z,13E)-OH(15S)/a-21:0); PA(20:4(5Z,8Z,11Z,13E)-OH(15S)/a-25:0); PA(20:4(5Z,8Z,11Z,13E)-OH(15S)/i-12:0); PA(20:4(5Z,8Z,11Z,13E)-OH(15S)/i-13:0); PA(20:4(5Z,8Z,11Z,13E)-OH(15S)/i-14:0); PA(20:4(5Z,8Z,11Z,13E)-OH(15S)/i-15:0); PA(20:4(5Z,8Z,11Z,13E)-OH(15S)/i-16:0); PA(20:4(5Z,8Z,11Z,13E)-OH(15S)/i-17:0); PA(20:4(5Z,8Z,11Z,13E)-OH(15S)/i-18:0); PA(20:4(5Z,8Z,11Z,13E)-OH(15S)/i-19:0); PA(20:4(5Z,8Z,11Z,13E)-OH(15S)/i-20:0); PA(20:4(5Z,8Z,11Z,13E)-OH(15S)/i-21:0); PA(20:4(5Z,8Z,11Z,13E)-OH(15S)/i-22:0); PA(20:4(5Z,8Z,11Z,13E)-OH(15S)/i-24:0); PA(20:4(5Z,8Z,11Z,13E)-OH(15S)/P-16:0); PA(20:4(5Z,8Z,11Z,14Z)-OH(16R)/10:0); PA(20:4(5Z,8Z,11Z,14Z)-OH(16R)/12:0); PA(20:4(5Z,8Z,11Z,14Z)-OH(16R)/13:0); PA(20:4(5Z,8Z,11Z,14Z)-OH(16R)/14:0); PA(20:4(5Z,8Z,11Z,14Z)-OH(16R)/14:1(9Z)); PA(20:4(5Z,8Z,11Z,14Z)-OH(16R)/15:0); PA(20:4(5Z,8Z,11Z,14Z)-OH(16R)/16:0); PA(20:4(5Z,8Z,11Z,14Z)-OH(16R)/16:1(9Z)); PA(20:4(5Z,8Z,11Z,14Z)-OH(16R)/17:0); PA(20:4(5Z,8Z,11Z,14Z)-OH(16R)/18:0); PA(20:4(5Z,8Z,11Z,14Z)-OH(16R)/18:1(11Z)); PA(20:4(5Z,8Z,11Z,14Z)-OH(16R)/18:1(9Z)); PA(20:4(5Z,8Z,11Z,14Z)-OH(16R)/18:2(9Z,11Z)); PA(20:4(5Z,8Z,11Z,14Z)-OH(16R)/18:2(9Z,12Z)); PA(20:4(5Z,8Z,11Z,14Z)-OH(16R)/18:3(6Z,9Z,12Z)); PA(20:4(5Z,8Z,11Z,14Z)-OH(16R)/18:3(9Z,12Z,15Z)); PA(20:4(5Z,8Z,11Z,14Z)-OH(16R)/18:4(6Z,9Z,12Z,15Z)); PA(20:4(5Z,8Z,11Z,14Z)-OH(16R)/19:0); PA(20:4(5Z,8Z,11Z,14Z)-OH(16R)/19:2(10Z,13Z)); PA(20:4(5Z,8Z,11Z,14Z)-OH(16R)/20:0); PA(20:4(5Z,8Z,11Z,14Z)-OH(16R)/20:1(11Z)); PA(20:4(5Z,8Z,11Z,14Z)-OH(16R)/20:2(11Z,14Z)); PA(20:4(5Z,8Z,11Z,14Z)-OH(16R)/20:3(5Z,8Z,11Z)); PA(20:4(5Z,8Z,11Z,14Z)-OH(16R)/20:3(8Z,11Z,14Z)); PA(20:4(5Z,8Z,11Z,14Z)-OH(16R)/20:4(5Z,8Z,11Z,14Z)); PA(20:4(5Z,8Z,11Z,14Z)-OH(16R)/20:4(8Z,11Z,14Z,17Z)); PA(20:4(5Z,8Z,11Z,14Z)-OH(16R)/20:5(5Z,8Z,11Z,14Z,17Z)); PA(20:4(5Z,8Z,11Z,14Z)-OH(16R)/21:0); PA(20:4(5Z,8Z,11Z,14Z)-OH(16R)/22:0); PA(20:4(5Z,8Z,11Z,14Z)-OH(16R)/22:1(13Z)); PA(20:4(5Z,8Z,11Z,14Z)-OH(16R)/22:2(13Z,16Z)); PA(20:4(5Z,8Z,11Z,14Z)-OH(16R)/22:4(7Z,10Z,13Z,16Z)); PA(20:4(5Z,8Z,11Z,14Z)-OH(16R)/22:5(4Z,7Z,10Z,13Z,16Z)); PA(20:4(5Z,8Z,11Z,14Z)-OH(16R)/22:5(7Z,10Z,13Z,16Z,19Z)); PA(20:4(5Z,8Z,11Z,14Z)-OH(16R)/22:6(4Z,7Z,10Z,13Z,16Z,19Z)); PA(20:4(5Z,8Z,11Z,14Z)-OH(16R)/24:0); PA(20:4(5Z,8Z,11Z,14Z)-OH(16R)/24:1(15Z)); PA(20:4(5Z,8Z,11Z,14Z)-OH(16R)/2:0); PA(20:4(5Z,8Z,11Z,14Z)-OH(16R)/8:0); PA(20:4(5Z,8Z,11Z,14Z)-OH(16R)/a-13:0); PA(20:4(5Z,8Z,11Z,14Z)-OH(16R)/a-15:0); PA(20:4(5Z,8Z,11Z,14Z)-OH(16R)/a-17:0); PA(20:4(5Z,8Z,11Z,14Z)-OH(16R)/a-21:0); PA(20:4(5Z,8Z,11Z,14Z)-OH(16R)/a-25:0); PA(20:4(5Z,8Z,11Z,14Z)-OH(16R)/i-12:0); PA(20:4(5Z,8Z,11Z,14Z)-OH(16R)/i-13:0); PA(20:4(5Z,8Z,11Z,14Z)-OH(16R)/i-14:0); PA(20:4(5Z,8Z,11Z,14Z)-OH(16R)/i-15:0); PA(20:4(5Z,8Z,11Z,14Z)-OH(16R)/i-16:0); PA(20:4(5Z,8Z,11Z,14Z)-OH(16R)/i-17:0); PA(20:4(5Z,8Z,11Z,14Z)-OH(16R)/i-18:0); PA(20:4(5Z,8Z,11Z,14Z)-OH(16R)/i-19:0); PA(20:4(5Z,8Z,11Z,14Z)-OH(16R)/i-20:0); PA(20:4(5Z,8Z,11Z,14Z)-OH(16R)/i-21:0); PA(20:4(5Z,8Z,11Z,14Z)-OH(16R)/i-22:0); PA(20:4(5Z,8Z,11Z,14Z)-OH(16R)/i-24:0); PA(20:4(5Z,8Z,11Z,14Z)-OH(16R)/P-16:0); PA(20:4(5Z,8Z,11Z,14Z)-OH(17)/10:0); PA(20:4(5Z,8Z,11Z,14Z)-OH(17)/12:0); PA(20:4(5Z,8Z,11Z,14Z)-OH(17)/13:0); PA(20:4(5Z,8Z,11Z,14Z)-OH(17)/14:0); PA(20:4(5Z,8Z,11Z,14Z)-OH(17)/14:1(9Z)); PA(20:4(5Z,8Z,11Z,14Z)-OH(17)/15:0); PA(20:4(5Z,8Z,11Z,14Z)-OH(17)/16:0); PA(20:4(5Z,8Z,11Z,14Z)-OH(17)/16:1(9Z)); PA(20:4(5Z,8Z,11Z,14Z)-OH(17)/17:0); PA(20:4(5Z,8Z,11Z,14Z)-OH(17)/18:0); PA(20:4(5Z,8Z,11Z,14Z)-OH(17)/18:1(11Z)); PA(20:4(5Z,8Z,11Z,14Z)-OH(17)/18:1(9Z)); PA(20:4(5Z,8Z,11Z,14Z)-OH(17)/18:2(9Z,11Z)); PA(20:4(5Z,8Z,11Z,14Z)-OH(17)/18:2(9Z,12Z)); PA(20:4(5Z,8Z,11Z,14Z)-OH(17)/18:3(6Z,9Z,12Z)); PA(20:4(5Z,8Z,11Z,14Z)-OH(17)/18:3(9Z,12Z,15Z)); PA(20:4(5Z,8Z,11Z,14Z)-OH(17)/18:4(6Z,9Z,12Z,15Z)); PA(20:4(5Z,8Z,11Z,14Z)-OH(17)/19:0); PA(20:4(5Z,8Z,11Z,14Z)-OH(17)/19:2(10Z,13Z)); PA(20:4(5Z,8Z,11Z,14Z)-OH(17)/20:0); PA(20:4(5Z,8Z,11Z,14Z)-OH(17)/20:1(11Z)); PA(20:4(5Z,8Z,11Z,14Z)-OH(17)/20:2(11Z,14Z)); PA(20:4(5Z,8Z,11Z,14Z)-OH(17)/20:3(5Z,8Z,11Z)); PA(20:4(5Z,8Z,11Z,14Z)-OH(17)/20:3(8Z,11Z,14Z)); PA(20:4(5Z,8Z,11Z,14Z)-OH(17)/20:4(5Z,8Z,11Z,14Z)); PA(20:4(5Z,8Z,11Z,14Z)-OH(17)/20:4(8Z,11Z,14Z,17Z)); PA(20:4(5Z,8Z,11Z,14Z)-OH(17)/20:5(5Z,8Z,11Z,14Z,17Z)); PA(20:4(5Z,8Z,11Z,14Z)-OH(17)/21:0); PA(20:4(5Z,8Z,11Z,14Z)-OH(17)/22:0); PA(20:4(5Z,8Z,11Z,14Z)-OH(17)/22:1(13Z)); PA(20:4(5Z,8Z,11Z,14Z)-OH(17)/22:2(13Z,16Z)); PA(20:4(5Z,8Z,11Z,14Z)-OH(17)/22:4(7Z,10Z,13Z,16Z)); PA(20:4(5Z,8Z,11Z,14Z)-OH(17)/22:5(4Z,7Z,10Z,13Z,16Z)); PA(20:4(5Z,8Z,11Z,14Z)-OH(17)/22:5(7Z,10Z,13Z,16Z,19Z)); PA(20:4(5Z,8Z,11Z,14Z)-OH(17)/22:6(4Z,7Z,10Z,13Z,16Z,19Z)); PA(20:4(5Z,8Z,11Z,14Z)-OH(17)/24:0); PA(20:4(5Z,8Z,11Z,14Z)-OH(17)/24:1(15Z)); PA(20:4(5Z,8Z,11Z,14Z)-OH(17)/2:0); PA(20:4(5Z,8Z,11Z,14Z)-OH(17)/8:0); PA(20:4(5Z,8Z,11Z,14Z)-OH(17)/a-13:0); PA(20:4(5Z,8Z,11Z,14Z)-OH(17)/a-15:0); PA(20:4(5Z,8Z,11Z,14Z)-OH(17)/a-17:0); PA(20:4(5Z,8Z,11Z,14Z)-OH(17)/a-21:0); PA(20:4(5Z,8Z,11Z,14Z)-OH(17)/a-25:0); PA(20:4(5Z,8Z,11Z,14Z)-OH(17)/i-12:0); PA(20:4(5Z,8Z,11Z,14Z)-OH(17)/i-13:0); PA(20:4(5Z,8Z,11Z,14Z)-OH(17)/i-14:0); PA(20:4(5Z,8Z,11Z,14Z)-OH(17)/i-15:0); PA(20:4(5Z,8Z,11Z,14Z)-OH(17)/i-16:0); PA(20:4(5Z,8Z,11Z,14Z)-OH(17)/i-17:0); PA(20:4(5Z,8Z,11Z,14Z)-OH(17)/i-18:0); PA(20:4(5Z,8Z,11Z,14Z)-OH(17)/i-19:0); PA(20:4(5Z,8Z,11Z,14Z)-OH(17)/i-20:0); PA(20:4(5Z,8Z,11Z,14Z)-OH(17)/i-21:0); PA(20:4(5Z,8Z,11Z,14Z)-OH(17)/i-22:0); PA(20:4(5Z,8Z,11Z,14Z)-OH(17)/i-24:0); PA(20:4(5Z,8Z,11Z,14Z)-OH(17)/P-16:0); PA(20:4(5Z,8Z,11Z,14Z)-OH(18R)/10:0); PA(20:4(5Z,8Z,11Z,14Z)-OH(18R)/12:0); PA(20:4(5Z,8Z,11Z,14Z)-OH(18R)/13:0); PA(20:4(5Z,8Z,11Z,14Z)-OH(18R)/14:0); PA(20:4(5Z,8Z,11Z,14Z)-OH(18R)/14:1(9Z)); PA(20:4(5Z,8Z,11Z,14Z)-OH(18R)/15:0); PA(20:4(5Z,8Z,11Z,14Z)-OH(18R)/16:0); PA(20:4(5Z,8Z,11Z,14Z)-OH(18R)/16:1(9Z)); PA(20:4(5Z,8Z,11Z,14Z)-OH(18R)/17:0); PA(20:4(5Z,8Z,11Z,14Z)-OH(18R)/18:0); PA(20:4(5Z,8Z,11Z,14Z)-OH(18R)/18:1(11Z)); PA(20:4(5Z,8Z,11Z,14Z)-OH(18R)/18:1(9Z)); PA(20:4(5Z,8Z,11Z,14Z)-OH(18R)/18:2(9Z,11Z)); PA(20:4(5Z,8Z,11Z,14Z)-OH(18R)/18:2(9Z,12Z)); PA(20:4(5Z,8Z,11Z,14Z)-OH(18R)/18:3(6Z,9Z,12Z)); PA(20:4(5Z,8Z,11Z,14Z)-OH(18R)/18:3(9Z,12Z,15Z)); PA(20:4(5Z,8Z,11Z,14Z)-OH(18R)/18:4(6Z,9Z,12Z,15Z)); PA(20:4(5Z,8Z,11Z,14Z)-OH(18R)/19:0); PA(20:4(5Z,8Z,11Z,14Z)-OH(18R)/19:2(10Z,13Z)); PA(20:4(5Z,8Z,11Z,14Z)-OH(18R)/20:0); PA(20:4(5Z,8Z,11Z,14Z)-OH(18R)/20:1(11Z)); PA(20:4(5Z,8Z,11Z,14Z)-OH(18R)/20:2(11Z,14Z)); PA(20:4(5Z,8Z,11Z,14Z)-OH(18R)/20:3(5Z,8Z,11Z)); PA(20:4(5Z,8Z,11Z,14Z)-OH(18R)/20:3(8Z,11Z,14Z)); PA(20:4(5Z,8Z,11Z,14Z)-OH(18R)/20:4(5Z,8Z,11Z,14Z)); PA(20:4(5Z,8Z,11Z,14Z)-OH(18R)/20:4(8Z,11Z,14Z,17Z)); PA(20:4(5Z,8Z,11Z,14Z)-OH(18R)/20:5(5Z,8Z,11Z,14Z,17Z)); PA(20:4(5Z,8Z,11Z,14Z)-OH(18R)/21:0); PA(20:4(5Z,8Z,11Z,14Z)-OH(18R)/22:0); PA(20:4(5Z,8Z,11Z,14Z)-OH(18R)/22:1(13Z)); PA(20:4(5Z,8Z,11Z,14Z)-OH(18R)/22:2(13Z,16Z)); PA(20:4(5Z,8Z,11Z,14Z)-OH(18R)/22:4(7Z,10Z,13Z,16Z)); PA(20:4(5Z,8Z,11Z,14Z)-OH(18R)/22:5(4Z,7Z,10Z,13Z,16Z)); PA(20:4(5Z,8Z,11Z,14Z)-OH(18R)/22:5(7Z,10Z,13Z,16Z,19Z)); PA(20:4(5Z,8Z,11Z,14Z)-OH(18R)/22:6(4Z,7Z,10Z,13Z,16Z,19Z)); PA(20:4(5Z,8Z,11Z,14Z)-OH(18R)/24:0); PA(20:4(5Z,8Z,11Z,14Z)-OH(18R)/24:1(15Z)); PA(20:4(5Z,8Z,11Z,14Z)-OH(18R)/2:0); PA(20:4(5Z,8Z,11Z,14Z)-OH(18R)/8:0); PA(20:4(5Z,8Z,11Z,14Z)-OH(18R)/a-13:0); PA(20:4(5Z,8Z,11Z,14Z)-OH(18R)/a-15:0); PA(20:4(5Z,8Z,11Z,14Z)-OH(18R)/a-17:0); PA(20:4(5Z,8Z,11Z,14Z)-OH(18R)/a-21:0); PA(20:4(5Z,8Z,11Z,14Z)-OH(18R)/a-25:0); PA(20:4(5Z,8Z,11Z,14Z)-OH(18R)/i-12:0); PA(20:4(5Z,8Z,11Z,14Z)-OH(18R)/i-13:0); PA(20:4(5Z,8Z,11Z,14Z)-OH(18R)/i-14:0); PA(20:4(5Z,8Z,11Z,14Z)-OH(18R)/i-15:0); PA(20:4(5Z,8Z,11Z,14Z)-OH(18R)/i-16:0); PA(20:4(5Z,8Z,11Z,14Z)-OH(18R)/i-17:0); PA(20:4(5Z,8Z,11Z,14Z)-OH(18R)/i-18:0); PA(20:4(5Z,8Z,11Z,14Z)-OH(18R)/i-19:0); PA(20:4(5Z,8Z,11Z,14Z)-OH(18R)/i-20:0); PA(20:4(5Z,8Z,11Z,14Z)-OH(18R)/i-21:0); PA(20:4(5Z,8Z,11Z,14Z)-OH(18R)/i-22:0); PA(20:4(5Z,8Z,11Z,14Z)-OH(18R)/i-24:0); PA(20:4(5Z,8Z,11Z,14Z)-OH(18R)/P-16:0); PA(20:4(5Z,8Z,11Z,14Z)-OH(19S)/10:0); PA(20:4(5Z,8Z,11Z,14Z)-OH(19S)/12:0); PA(20:4(5Z,8Z,11Z,14Z)-OH(19S)/13:0); PA(20:4(5Z,8Z,11Z,14Z)-OH(19S)/14:0); PA(20:4(5Z,8Z,11Z,14Z)-OH(19S)/14:1(9Z)); PA(20:4(5Z,8Z,11Z,14Z)-OH(19S)/15:0); PA(20:4(5Z,8Z,11Z,14Z)-OH(19S)/16:0); PA(20:4(5Z,8Z,11Z,14Z)-OH(19S)/16:1(9Z)); PA(20:4(5Z,8Z,11Z,14Z)-OH(19S)/17:0); PA(20:4(5Z,8Z,11Z,14Z)-OH(19S)/18:0); PA(20:4(5Z,8Z,11Z,14Z)-OH(19S)/18:1(11Z)); PA(20:4(5Z,8Z,11Z,14Z)-OH(19S)/18:1(9Z)); PA(20:4(5Z,8Z,11Z,14Z)-OH(19S)/18:2(9Z,11Z)); PA(20:4(5Z,8Z,11Z,14Z)-OH(19S)/18:2(9Z,12Z)); PA(20:4(5Z,8Z,11Z,14Z)-OH(19S)/18:3(6Z,9Z,12Z)); PA(20:4(5Z,8Z,11Z,14Z)-OH(19S)/18:3(9Z,12Z,15Z)); PA(20:4(5Z,8Z,11Z,14Z)-OH(19S)/18:4(6Z,9Z,12Z,15Z)); PA(20:4(5Z,8Z,11Z,14Z)-OH(19S)/19:0); PA(20:4(5Z,8Z,11Z,14Z)-OH(19S)/19:2(10Z,13Z)); PA(20:4(5Z,8Z,11Z,14Z)-OH(19S)/20:0); PA(20:4(5Z,8Z,11Z,14Z)-OH(19S)/20:1(11Z)); PA(20:4(5Z,8Z,11Z,14Z)-OH(19S)/20:2(11Z,14Z)); PA(20:4(5Z,8Z,11Z,14Z)-OH(19S)/20:3(5Z,8Z,11Z)); PA(20:4(5Z,8Z,11Z,14Z)-OH(19S)/20:3(8Z,11Z,14Z)); PA(20:4(5Z,8Z,11Z,14Z)-OH(19S)/20:4(5Z,8Z,11Z,14Z)); PA(20:4(5Z,8Z,11Z,14Z)-OH(19S)/20:4(8Z,11Z,14Z,17Z)); PA(20:4(5Z,8Z,11Z,14Z)-OH(19S)/20:5(5Z,8Z,11Z,14Z,17Z)); PA(20:4(5Z,8Z,11Z,14Z)-OH(19S)/21:0); PA(20:4(5Z,8Z,11Z,14Z)-OH(19S)/22:0); PA(20:4(5Z,8Z,11Z,14Z)-OH(19S)/22:1(13Z)); PA(20:4(5Z,8Z,11Z,14Z)-OH(19S)/22:2(13Z,16Z)); PA(20:4(5Z,8Z,11Z,14Z)-OH(19S)/22:4(7Z,10Z,13Z,16Z)); PA(20:4(5Z,8Z,11Z,14Z)-OH(19S)/22:5(4Z,7Z,10Z,13Z,16Z)); PA(20:4(5Z,8Z,11Z,14Z)-OH(19S)/22:5(7Z,10Z,13Z,16Z,19Z)); PA(20:4(5Z,8Z,11Z,14Z)-OH(19S)/22:6(4Z,7Z,10Z,13Z,16Z,19Z)); PA(20:4(5Z,8Z,11Z,14Z)-OH(19S)/24:0); PA(20:4(5Z,8Z,11Z,14Z)-OH(19S)/24:1(15Z)); PA(20:4(5Z,8Z,11Z,14Z)-OH(19S)/2:0); PA(20:4(5Z,8Z,11Z,14Z)-OH(19S)/8:0); PA(20:4(5Z,8Z,11Z,14Z)-OH(19S)/a-13:0); PA(20:4(5Z,8Z,11Z,14Z)-OH(19S)/a-15:0); PA(20:4(5Z,8Z,11Z,14Z)-OH(19S)/a-17:0); PA(20:4(5Z,8Z,11Z,14Z)-OH(19S)/a-21:0); PA(20:4(5Z,8Z,11Z,14Z)-OH(19S)/a-25:0); PA(20:4(5Z,8Z,11Z,14Z)-OH(19S)/i-12:0); PA(20:4(5Z,8Z,11Z,14Z)-OH(19S)/i-13:0); PA(20:4(5Z,8Z,11Z,14Z)-OH(19S)/i-14:0); PA(20:4(5Z,8Z,11Z,14Z)-OH(19S)/i-15:0); PA(20:4(5Z,8Z,11Z,14Z)-OH(19S)/i-16:0); PA(20:4(5Z,8Z,11Z,14Z)-OH(19S)/i-17:0); PA(20:4(5Z,8Z,11Z,14Z)-OH(19S)/i-18:0); PA(20:4(5Z,8Z,11Z,14Z)-OH(19S)/i-19:0); PA(20:4(5Z,8Z,11Z,14Z)-OH(19S)/i-20:0); PA(20:4(5Z,8Z,11Z,14Z)-OH(19S)/i-21:0); PA(20:4(5Z,8Z,11Z,14Z)-OH(19S)/i-22:0); PA(20:4(5Z,8Z,11Z,14Z)-OH(19S)/i-24:0); PA(20:4(5Z,8Z,11Z,14Z)-OH(19S)/P-16:0); PA(20:4(5Z,8Z,11Z,14Z)-OH(20)/10:0); PA(20:4(5Z,8Z,11Z,14Z)-OH(20)/12:0); PA(20:4(5Z,8Z,11Z,14Z)-OH(20)/13:0); PA(20:4(5Z,8Z,11Z,14Z)-OH(20)/14:0); PA(20:4(5Z,8Z,11Z,14Z)-OH(20)/14:1(9Z)); PA(20:4(5Z,8Z,11Z,14Z)-OH(20)/15:0); PA(20:4(5Z,8Z,11Z,14Z)-OH(20)/16:0); PA(20:4(5Z,8Z,11Z,14Z)-OH(20)/16:1(9Z)); PA(20:4(5Z,8Z,11Z,14Z)-OH(20)/17:0); PA(20:4(5Z,8Z,11Z,14Z)-OH(20)/18:0); PA(20:4(5Z,8Z,11Z,14Z)-OH(20)/18:1(11Z)); PA(20:4(5Z,8Z,11Z,14Z)-OH(20)/18:1(9Z)); PA(20:4(5Z,8Z,11Z,14Z)-OH(20)/18:2(9Z,11Z)); PA(20:4(5Z,8Z,11Z,14Z)-OH(20)/18:2(9Z,12Z)); PA(20:4(5Z,8Z,11Z,14Z)-OH(20)/18:3(6Z,9Z,12Z)); PA(20:4(5Z,8Z,11Z,14Z)-OH(20)/18:3(9Z,12Z,15Z)); PA(20:4(5Z,8Z,11Z,14Z)-OH(20)/18:4(6Z,9Z,12Z,15Z)); PA(20:4(5Z,8Z,11Z,14Z)-OH(20)/19:0); PA(20:4(5Z,8Z,11Z,14Z)-OH(20)/19:2(10Z,13Z)); PA(20:4(5Z,8Z,11Z,14Z)-OH(20)/20:0); PA(20:4(5Z,8Z,11Z,14Z)-OH(20)/20:1(11Z)); PA(20:4(5Z,8Z,11Z,14Z)-OH(20)/20:2(11Z,14Z)); PA(20:4(5Z,8Z,11Z,14Z)-OH(20)/20:3(5Z,8Z,11Z)); PA(20:4(5Z,8Z,11Z,14Z)-OH(20)/20:3(8Z,11Z,14Z)); PA(20:4(5Z,8Z,11Z,14Z)-OH(20)/20:4(5Z,8Z,11Z,14Z)); PA(20:4(5Z,8Z,11Z,14Z)-OH(20)/20:4(8Z,11Z,14Z,17Z)); PA(20:4(5Z,8Z,11Z,14Z)-OH(20)/20:5(5Z,8Z,11Z,14Z,17Z)); PA(20:4(5Z,8Z,11Z,14Z)-OH(20)/21:0); PA(20:4(5Z,8Z,11Z,14Z)-OH(20)/22:0); PA(20:4(5Z,8Z,11Z,14Z)-OH(20)/22:1(13Z)); PA(20:4(5Z,8Z,11Z,14Z)-OH(20)/22:2(13Z,16Z)); PA(20:4(5Z,8Z,11Z,14Z)-OH(20)/22:4(7Z,10Z,13Z,16Z)); PA(20:4(5Z,8Z,11Z,14Z)-OH(20)/22:5(4Z,7Z,10Z,13Z,16Z)); PA(20:4(5Z,8Z,11Z,14Z)-OH(20)/22:5(7Z,10Z,13Z,16Z,19Z)); PA(20:4(5Z,8Z,11Z,14Z)-OH(20)/22:6(4Z,7Z,10Z,13Z,16Z,19Z)); PA(20:4(5Z,8Z,11Z,14Z)-OH(20)/24:0); PA(20:4(5Z,8Z,11Z,14Z)-OH(20)/24:1(15Z)); PA(20:4(5Z,8Z,11Z,14Z)-OH(20)/2:0); PA(20:4(5Z,8Z,11Z,14Z)-OH(20)/8:0); PA(20:4(5Z,8Z,11Z,14Z)-OH(20)/a-13:0); PA(20:4(5Z,8Z,11Z,14Z)-OH(20)/a-15:0); PA(20:4(5Z,8Z,11Z,14Z)-OH(20)/a-17:0); PA(20:4(5Z,8Z,11Z,14Z)-OH(20)/a-21:0); PA(20:4(5Z,8Z,11Z,14Z)-OH(20)/a-25:0); PA(20:4(5Z,8Z,11Z,14Z)-OH(20)/i-12:0); PA(20:4(5Z,8Z,11Z,14Z)-OH(20)/i-13:0); PA(20:4(5Z,8Z,11Z,14Z)-OH(20)/i-14:0); PA(20:4(5Z,8Z,11Z,14Z)-OH(20)/i-15:0); PA(20:4(5Z,8Z,11Z,14Z)-OH(20)/i-16:0); PA(20:4(5Z,8Z,11Z,14Z)-OH(20)/i-17:0); PA(20:4(5Z,8Z,11Z,14Z)-OH(20)/i-18:0); PA(20:4(5Z,8Z,11Z,14Z)-OH(20)/i-19:0); PA(20:4(5Z,8Z,11Z,14Z)-OH(20)/i-20:0); PA(20:4(5Z,8Z,11Z,14Z)-OH(20)/i-21:0); PA(20:4(5Z,8Z,11Z,14Z)-OH(20)/i-22:0); PA(20:4(5Z,8Z,11Z,14Z)-OH(20)/i-24:0); PA(20:4(5Z,8Z,11Z,14Z)-OH(20)/P-16:0); PA(20:4(5Z,8Z,11Z,14Z)/14:0); PA(20:4(5Z,8Z,11Z,14Z)/14:1(9Z)); PA(20:4(5Z,8Z,11Z,14Z)/15:0); PA(20:4(5Z,8Z,11Z,14Z)/16:0); PA(20:4(5Z,8Z,11Z,14Z)/16:1(9Z)); PA(20:4(5Z,8Z,11Z,14Z)/18:0); PA(20:4(5Z,8Z,11Z,14Z)/18:1(11Z)); PA(20:4(5Z,8Z,11Z,14Z)/18:1(12Z)-2OH(9,10)); PA(20:4(5Z,8Z,11Z,14Z)/18:1(12Z)-O(9S,10R)); PA(20:4(5Z,8Z,11Z,14Z)/18:1(9Z)); PA(20:4(5Z,8Z,11Z,14Z)/18:1(9Z)-O(12,13)); PA(20:4(5Z,8Z,11Z,14Z)/18:2(10E,12Z)+=O(9)); PA(20:4(5Z,8Z,11Z,14Z)/18:2(9Z,11E)+=O(13)); PA(20:4(5Z,8Z,11Z,14Z)/18:2(9Z,12Z)); PA(20:4(5Z,8Z,11Z,14Z)/18:3(10,12,15)-OH(9)); PA(20:4(5Z,8Z,11Z,14Z)/18:3(6Z,9Z,12Z)); PA(20:4(5Z,8Z,11Z,14Z)/18:3(9,11,15)-OH(13)); PA(20:4(5Z,8Z,11Z,14Z)/18:3(9Z,12Z,15Z)); PA(20:4(5Z,8Z,11Z,14Z)/18:4(6Z,9Z,12Z,15Z)); PA(20:4(5Z,8Z,11Z,14Z)/20:0); PA(20:4(5Z,8Z,11Z,14Z)/20:1(11Z)); PA(20:4(5Z,8Z,11Z,14Z)/20:2(11Z,14Z)); PA(20:4(5Z,8Z,11Z,14Z)/20:3(5Z,11Z,14Z)-O(8,9)); PA(20:4(5Z,8Z,11Z,14Z)/20:3(5Z,8Z,11Z)); PA(20:4(5Z,8Z,11Z,14Z)/20:3(5Z,8Z,11Z)-O(14R,15S)); PA(20:4(5Z,8Z,11Z,14Z)/20:3(5Z,8Z,14Z)-O(11S,12R)); PA(20:4(5Z,8Z,11Z,14Z)/20:3(6,8,11)-OH(5)); PA(20:4(5Z,8Z,11Z,14Z)/20:3(8Z,11Z,14Z)); PA(20:4(5Z,8Z,11Z,14Z)/20:3(8Z,11Z,14Z)-2OH(5,6)); PA(20:4(5Z,8Z,11Z,14Z)/20:3(8Z,11Z,14Z)-O(5,6)); PA(20:4(5Z,8Z,11Z,14Z)/20:4(5E,8Z,12Z,14Z)-OH(11R)); PA(20:4(5Z,8Z,11Z,14Z)/20:4(5Z,7E,11Z,14Z)-OH(9)); PA(20:4(5Z,8Z,11Z,14Z)/20:4(5Z,8Z,10E,14Z)-OH(12S)); PA(20:4(5Z,8Z,11Z,14Z)/20:4(5Z,8Z,11Z,13E)+=O(15)); PA(20:4(5Z,8Z,11Z,14Z)/20:4(5Z,8Z,11Z,13E)-OH(15S)); PA(20:4(5Z,8Z,11Z,14Z)/20:4(5Z,8Z,11Z,14Z)); PA(20:4(5Z,8Z,11Z,14Z)/20:4(5Z,8Z,11Z,14Z)-OH(16R)); PA(20:4(5Z,8Z,11Z,14Z)/20:4(5Z,8Z,11Z,14Z)-OH(17)); PA(20:4(5Z,8Z,11Z,14Z)/20:4(5Z,8Z,11Z,14Z)-OH(18R)); PA(20:4(5Z,8Z,11Z,14Z)/20:4(5Z,8Z,11Z,14Z)-OH(19S)); PA(20:4(5Z,8Z,11Z,14Z)/20:4(5Z,8Z,11Z,14Z)-OH(20)); PA(20:4(5Z,8Z,11Z,14Z)/20:4(6E,8Z,11Z,13E)-2OH(5S,15S)); PA(20:4(5Z,8Z,11Z,14Z)/20:4(6E,8Z,11Z,14Z)+=O(5)); PA(20:4(5Z,8Z,11Z,14Z)/20:4(6E,8Z,11Z,14Z)-OH(5S)); PA(20:4(5Z,8Z,11Z,14Z)/20:4(6Z,8E,10E,14Z)-2OH(5S,12R)); PA(20:4(5Z,8Z,11Z,14Z)/20:4(7E,9E,11Z,13E)-3OH(5S,6R,15S)); PA(20:4(5Z,8Z,11Z,14Z)/20:4(8Z,11Z,14Z,17Z)); PA(20:4(5Z,8Z,11Z,14Z)/20:4(8Z,11Z,14Z,17Z)-2OH(5S,6R)); PA(20:4(5Z,8Z,11Z,14Z)/20:5(5Z,8Z,10E,14Z,17Z)-OH(12)); PA(20:4(5Z,8Z,11Z,14Z)/20:5(5Z,8Z,11Z,14Z,16E)-OH(18)); PA(20:4(5Z,8Z,11Z,14Z)/20:5(5Z,8Z,11Z,14Z,16E)-OH(18R)); PA(20:4(5Z,8Z,11Z,14Z)/20:5(5Z,8Z,11Z,14Z,17Z)); PA(20:4(5Z,8Z,11Z,14Z)/20:5(6E,8Z,11Z,14Z,17Z)-OH(5)); PA(20:4(5Z,8Z,11Z,14Z)/20:5(7Z,9Z,11E,13E,17Z)-3OH(5,6,15)); PA(20:4(5Z,8Z,11Z,14Z)/22:0); PA(20:4(5Z,8Z,11Z,14Z)/22:1(13Z)); PA(20:4(5Z,8Z,11Z,14Z)/22:2(13Z,16Z)); PA(20:4(5Z,8Z,11Z,14Z)/22:4(7Z,10Z,13Z,16Z)); PA(20:4(5Z,8Z,11Z,14Z)/22:5(4Z,7Z,10Z,13Z,16Z)); PA(20:4(5Z,8Z,11Z,14Z)/22:5(4Z,7Z,10Z,13Z,19Z)-O(16,17)); PA(20:4(5Z,8Z,11Z,14Z)/22:5(7Z,10Z,13Z,16Z,19Z)); PA(20:4(5Z,8Z,11Z,14Z)/22:6(4Z,7Z,10Z,12E,16Z,19Z)-OH(14)); PA(20:4(5Z,8Z,11Z,14Z)/22:6(4Z,7Z,10Z,13E,15E,19Z)-OH(17)); PA(20:4(5Z,8Z,11Z,14Z)/22:6(4Z,7Z,10Z,13Z,16Z,19Z)); PA(20:4(5Z,8Z,11Z,14Z)/22:6(4Z,7Z,11E,13Z,15E,19Z)-2OH(10S,17)); PA(20:4(5Z,8Z,11Z,14Z)/22:6(4Z,8Z,10Z,13Z,16Z,19Z)-OH(7)); PA(20:4(5Z,8Z,11Z,14Z)/22:6(5Z,7Z,10Z,13Z,16Z,19Z)-OH(4)); PA(20:4(5Z,8Z,11Z,14Z)/22:6(5Z,8E,10Z,13Z,15E,19Z)-2OH(7S, 17S)); PA(20:4(5Z,8Z,11Z,14Z)/24:0)

Protein: Phospholipase D1 variant (UniProt Q59EA4, HMDBP09354) (part 15 of 21)